One subsystem of Mergem of iBsu1103v2 translated to bigg (mergem v1.1.0) (felipeg210303/GEMcompare), a genome-scale metabolic model of an organism or community that the file does not name: 4 reactions and 6 genes.
The model file names no subsystems; reactions are grouped by the subsystem or pathway that their identifiers have in BiGG, VMH, KEGG or MetaCyc, so a group may be only a fragment of its pathway.

reaction | equation | compartment | EC | gene rule | PMID
L-2-amino-3-oxobutanoate decarboxylation (spontaneous) | H+_H + L-2-Amino-acetoacetate_C4H7NO3 => CO2_CO2 + Aminoacetone_C3H8NO | cytosol | 1.1.1.381 | none (spontaneous) | -
ATPL-aspartate 4-phosphotransferase | ATP_C10H13N5O13P3 + L-Aspartate_C4H6NO4 + H+_H <=> ADP_C10H13N5O10P2 + 4-Phospho-L-aspartate_C4H7NO7P | cytosol | 2.7.2.4 | peg.1679 or peg.2850 or peg.380 | -
meso-2,6-Diaminoheptanedioate carboxy-lyase | H+_H + meso-2,6-Diaminopimelate_C7H14N2O4 => CO2_CO2 + L-Lysine_C6H15N2O2 | cytosol | 4.1.1.20 | peg.2343 | -
L-Lysine carboxy-lyase | L-Lysine_C6H15N2O2 + H+_H => CO2_CO2 + Cadaverine_C5H16N2 | cytosol | 4.1.1.18 | peg.27 or peg.3470 | -

Genes: peg.1679, peg.2850, peg.380, peg.27, peg.3470, peg.2343

Subsystem: Threonine and Lysine Metabolism